One subsystem of Rectum.out.p_ctg.gfa.seq.fa.len.linear.fa.bin.1282 (ParkinsonLab/ChickenGIT_modeling), a genome-scale metabolic model of an organism or community that the file does not name: 20 reactions and 19 genes.
The model file names no subsystems; reactions are grouped by the subsystem or pathway that their identifiers have in BiGG, VMH, KEGG or MetaCyc, so a group may be only a fragment of its pathway.

- ATP + L-Tyrosine + tRNA(Tyr) ⇌ H+ + AMP + PPi + L-Tyrosyl-tRNA(Tyr) in the cytosol. L-Tyrosine:tRNA(Tyr) ligase (AMP-forming) (EC 6.1.1.1), encoded by Rectum_out_p_ctg_gfa_seq_fa_len_linear_f_628684_627485.
- ATP + L-Alanine + tRNA(Ala) ⇌ H+ + AMP + PPi + L-Alanyl-tRNA in the cytosol. L-Alanine:tRNA(Ala) ligase (AMP-forming) (EC 6.1.1.7), encoded by Rectum_out_p_ctg_gfa_seq_fa_len_linear_f_361297_358655.
- ATP + L-Arginine + tRNA(Arg) ⇌ H+ + AMP + PPi + L-Arginyl-tRNA in the cytosol. L-Arginine:tRNA(Arg) ligase (AMP-forming) (EC 6.1.1.19), encoded by Rectum_out_p_ctg_gfa_seq_fa_len_linear_f_950948_952573.
- ATP + tRNA(Asn) + L-Asparagine ⇌ H+ + AMP + PPi + Asn-tRNA(Asn) in the cytosol. L-Asparagine:tRNA(Asn) ligase (AMP-forming) (EC 6.1.1.22), no gene assigned.
- ATP + L-Cysteine + tRNA(Cys) ⇌ H+ + AMP + PPi + L-Cysteinyl-tRNA(Cys) in the cytosol. L-Cysteine:tRNA(Cys) ligase (AMP-forming) (EC 6.1.1.16), encoded by Rectum_out_p_ctg_gfa_seq_fa_len_linear_f_824839_823469.
- ATP + L-Glutamine + tRNA(Gln) ⇌ H+ + AMP + PPi + Gln-tRNA(Gln) in the cytosol. L-Glutamine:tRNA(Gln) ligase (AMP-forming) (EC 6.1.1.18), no gene assigned.
- ATP + Glycine + tRNA(Gly) → H+ + AMP + PPi + Glycyl-tRNA(Gly) in the cytosol. Glycine:tRNA(Gly) ligase (AMP-forming) (EC 6.1.1.14), encoded by Rectum_out_p_ctg_gfa_seq_fa_len_linear_f_233054_234409.
- ATP + L-Histidine + tRNA(His) ⇌ H+ + AMP + PPi + L-Histidyl-tRNA(His) in the cytosol. L-Histidine:tRNA(His) ligase (AMP-forming) (EC 6.1.1.21), encoded by Rectum_out_p_ctg_gfa_seq_fa_len_linear_f_296166_297404.
- ATP + L-Isoleucine + tRNA(Ile) → H+ + AMP + PPi + L-Isoleucyl-tRNA(Ile) in the cytosol. L-Isoleucine:tRNA(Ile) ligase (AMP-forming) (EC 6.1.1.5), encoded by Rectum_out_p_ctg_gfa_seq_fa_len_linear_f_460981_457961.
- ATP + L-Leucine + tRNA(Leu) ⇌ H+ + AMP + PPi + L-Leucyl-tRNA in the cytosol. L-Leucine:tRNA(Leu) ligase (AMP-forming) (EC 6.1.1.4), encoded by Rectum_out_p_ctg_gfa_seq_fa_len_linear_f_664952_662550.
- ATP + L-Methionine + tRNA(Met) ⇌ H+ + AMP + PPi + L-Methionyl-tRNA in the cytosol. L-Methionine:tRNAMet ligase (AMP-forming) (EC 6.1.1.10), encoded by Rectum_out_p_ctg_gfa_seq_fa_len_linear_f_383282_381771.
- ATP + L-Phenylalanine + tRNA(Phe) ⇌ H+ + AMP + PPi + L-Phenylalanyl-tRNA(Phe) in the cytosol. L-Phenylalanine:tRNA(Ala) ligase (AMP-forming) (EC 6.1.1.20), encoded by Rectum_out_p_ctg_gfa_seq_fa_len_linear_f_30594_31619 and Rectum_out_p_ctg_gfa_seq_fa_len_linear_f_31640_34006.
- ATP + L-Proline + tRNA(Pro) ⇌ 2 H+ + AMP + PPi + L-Prolyl-tRNA(Pro) in the cytosol. L-Proline:tRNA(Pro) ligase (AMP-forming) (EC 6.1.1.15), encoded by Rectum_out_p_ctg_gfa_seq_fa_len_linear_f_74489_73056.
- ATP + L-Serine + tRNA(Ser) ⇌ 2 H+ + AMP + PPi + L-Seryl-tRNA(Ser) in the cytosol. L-Serine:tRNA(Ser) ligase (AMP-forming) (EC 6.1.1.11), encoded by Rectum_out_p_ctg_gfa_seq_fa_len_linear_f_644909_643650.
- ATP + L-Threonine + tRNA(Thr) ⇌ 2 H+ + AMP + PPi + L-Threonyl-tRNA(Thr) in the cytosol. L-Threonine:tRNA(Thr) ligase (AMP-forming) (EC 6.1.1.3), encoded by Rectum_out_p_ctg_gfa_seq_fa_len_linear_f_1172525_1174318.
- ATP + L-Tryptophan + tRNA(Trp) → H+ + AMP + PPi + L-Tryptophanyl-tRNA(Trp) in the cytosol. L-Tryptophan -tRNA(Trp) ligase (AMP-forming) (EC 6.1.1.2), encoded by Rectum_out_p_ctg_gfa_seq_fa_len_linear_f_400419_399388.
- ATP + L-Valine + tRNA(Val) ⇌ H+ + AMP + PPi + L-Valyl-tRNA(Val) in the cytosol. L-Valine:tRNAVal ligase (AMP-forming) (EC 6.1.1.9), encoded by Rectum_out_p_ctg_gfa_seq_fa_len_linear_f_460981_457961.
- ATP + L-Aspartate + tRNA(Asp) ⇌ H+ + AMP + PPi + L-Aspartyl-tRNA(Asp) in the cytosol. L-Aspartate:tRNA(Asp) ligase (AMP-forming) (EC 6.1.1.23), encoded by Rectum_out_p_ctg_gfa_seq_fa_len_linear_f_298009_299301 or Rectum_out_p_ctg_gfa_seq_fa_len_linear_f_539061_537328.
- ATP + L-Glutamate + tRNA-Glu → H+ + AMP + PPi + L-Glutamyl-tRNA-Glu in the cytosol. L-Glutamate:tRNA(Glu) ligase (AMP-forming) (EC 6.1.1.24), encoded by Rectum_out_p_ctg_gfa_seq_fa_len_linear_f_702629_700983.
- ATP + L-Lysine + tRNA(Lys) ⇌ H+ + AMP + PPi + L-Lysine-tRNA (Lys) in the cytosol. Lysyl-tRNA synthetase (EC 6.1.1.6), encoded by Rectum_out_p_ctg_gfa_seq_fa_len_linear_f_280140_281600.

Genes: Rectum_out_p_ctg_gfa_seq_fa_len_linear_f_628684_627485, Rectum_out_p_ctg_gfa_seq_fa_len_linear_f_361297_358655, Rectum_out_p_ctg_gfa_seq_fa_len_linear_f_950948_952573, Rectum_out_p_ctg_gfa_seq_fa_len_linear_f_824839_823469, Rectum_out_p_ctg_gfa_seq_fa_len_linear_f_233054_234409, Rectum_out_p_ctg_gfa_seq_fa_len_linear_f_296166_297404, Rectum_out_p_ctg_gfa_seq_fa_len_linear_f_460981_457961, Rectum_out_p_ctg_gfa_seq_fa_len_linear_f_664952_662550, Rectum_out_p_ctg_gfa_seq_fa_len_linear_f_383282_381771, Rectum_out_p_ctg_gfa_seq_fa_len_linear_f_30594_31619, Rectum_out_p_ctg_gfa_seq_fa_len_linear_f_31640_34006, Rectum_out_p_ctg_gfa_seq_fa_len_linear_f_74489_73056, Rectum_out_p_ctg_gfa_seq_fa_len_linear_f_644909_643650, Rectum_out_p_ctg_gfa_seq_fa_len_linear_f_1172525_1174318, Rectum_out_p_ctg_gfa_seq_fa_len_linear_f_400419_399388, Rectum_out_p_ctg_gfa_seq_fa_len_linear_f_298009_299301, Rectum_out_p_ctg_gfa_seq_fa_len_linear_f_539061_537328, Rectum_out_p_ctg_gfa_seq_fa_len_linear_f_702629_700983, Rectum_out_p_ctg_gfa_seq_fa_len_linear_f_280140_281600

Subsystem: tRNA charging